EMBL GEMs Megasphaera elsdenii 14 14: Nitrogen metabolism
Organism: Megasphaera elsdenii 14 14
5 reactions and 2 genes.
The model file names no subsystems; reactions are grouped by the subsystem or pathway that their identifiers have in BiGG, VMH, KEGG or MetaCyc, so a group may be only a fragment of its pathway.

reaction | equation | compartment | EC | gene rule | PMID
Allantoinase | Allantoin + H2O => Allantoate + H+ | cytosol | 3.5.2.5 | WP_054336113.1 | -
Carbamate kinase | ATP + CO2 + Ammonium <=> ADP + Carbamoyl phosphate + 2 H+ | cytosol | 2.7.2.2 | WP_054336106.1 | -
Nitrite Reductase (Ubiquinole-8, periplasm) | 3 Ubiquinol-8 [cytosol] + 2 H+ [periplasm] + Nitrite [periplasm] => 3 Ubiquinone-8 [cytosol] + 2 H2O [periplasm] + Ammonium [periplasm] | several | - | - | -
Nitrite Reductase (Menaquinole-8, periplasm) | 3 Menaquinol 8 [cytosol] + 2 H+ [periplasm] + Nitrite [periplasm] => 3 Menaquinone 8 [cytosol] + 2 H2O [periplasm] + Ammonium [periplasm] | several | - | - | -
Ureidoglycolate hydrolase | 2 H+ + H2O + (-)-Ureidoglycolate => CO2 + Glyoxylate + 2 Ammonium | cytosol | 3.5.3.19 | - | -